Ubiquinone synthesis in Homo sapiens
Subsystem of blankName (saracardoso/Metabolic_Models), a genome-scale metabolic model of Homo sapiens. It holds 10 reactions and 3 genes.

- 4-hydroxyphenylpyruvate + H+ + NADH → NAD+ + 4-hydroxyphenyllactate in the mitochondria. 3- (4-Hydroxyphenyl-)Lactate Formation, no gene assigned. PMID 11583838, 12232327. MetaNetX MNXR94842.
- 4-hydroxyphenyllactate → H2O + 4-coumarate in the mitochondria. 4-Hydroxycinnamate Formation, no gene assigned. PMID 11583838, 12232327. MetaNetX MNXR104661.
- ATP + CoA + 4-coumarate → AMP + PPi + 4-coumaroyl-CoA in the mitochondria. P-Coumaroyl Coenzyme A Formation (EC 6.2.1.12), no gene assigned. PMID 11583838, 12232327. MetaNetX MNXR94998.
- CoA + H2O + NAD+ + 4-coumaroyl-CoA → acetyl-CoA + H+ + NADH + 4-hydroxybenzoyl-CoA in the mitochondria. 4-Hydroxybenzoyl Coenzyme A Formation, no gene assigned. PMID 11583838, 12232327. MetaNetX MNXR95010.
- H2O + 4-hydroxybenzoyl-CoA → 4-hydroxybenzoate + CoA + H+ in the mitochondria. 4-Hydroxybenzoate Formation, no gene assigned. PMID 11583838, 12232327. Rhea 11949, 11948; MetaNetX MNXR95011.
- 3-decaprenyl-4-hydroxybenzoate + H+ + NADH + O2 → 3,4-dihydroxy-5-all-trans-decaprenylbenzoate + H2O + NAD+ in the mitochondria. Hydroxylation of 3-Decaprenyl-4-Hydroxybenzoate (NADH), no gene assigned. PMID 11051212. MetaNetX MNXR94864. Closed in the default model.
- 2-methoxy-6-(all-trans-decaprenyl)phenol + O2 → H2O + 2-Decaprenyl-6-Methoxy-1,4-Benzoquinone in the mitochondria. Ubiquinone Biosynthesis Monooxgenase Coq6, encoded by COQ6. PMID 11051212, 1965190, 7380842. MetaNetX MNXR96852.
- SAM + 2-Decaprenyl-6-Methoxy-1,4-Benzoquinone → H+ + SAH + 2-Decaprenyl-6-Methoxy-3-Methyl-1,4-Benzoquinone in the mitochondria. Ubiquinone Biosynthesis Methyltransferase Coq5, no gene assigned. PMID 10777520, 1965190, 7380842. MetaNetX MNXR96851.
- H+ + NADPH + O2 + 2-Decaprenyl-6-Methoxy-3-Methyl-1,4-Benzoquinone → H2O + NADP+ + 2-Decaprenyl-5-Hydroxy-6-Methoxy-3-Methyl-1,4-Benzoquinone in the mitochondria. Ubiquinone Biosynthesis Coq7 (EC 3.1.1.1), encoded by COQ7. PMID 11051212, 1965190, 7380842. MetaNetX MNXR96853.
- SAM + 2-Decaprenyl-5-Hydroxy-6-Methoxy-3-Methyl-1,4-Benzoquinone → H+ + SAH + ubiquinone in the mitochondria. Methyltransferase Coq3, encoded by COQ3. PMID 10777520, 11051212, 1965190, 7380842. MetaNetX MNXR96850.

Genes: COQ3, COQ6, COQ7